Pentose and glucuronate interconversions in Bifidobacterium catenulatum subsp. kashiwanohense
Subsystem of 630129.0 (lanl/friendlyNets), a genome-scale metabolic model of Bifidobacterium catenulatum subsp. kashiwanohense. It holds 8 reactions and 7 genes.
The model file names no subsystems; reactions are grouped by the subsystem or pathway that their identifiers have in BiGG, VMH, KEGG or MetaCyc, so a group may be only a fragment of its pathway.

1. Xylitol:NAD+ 2-oxidoreductase (D-xylulose-forming) (rxn01385_c0), EC 1.1.1.9
   NAD + Xylitol <=> NADH + D-Lyxulose + H+  (cytosol)
   Genes: WP_065437732.1

2. ATP:D-xylulose 5-phosphotransferase (rxn01199_c0), EC 2.7.1.17
   ATP + D-Lyxulose => D-Xylulose5-phosphate + ADP + H+  (cytosol)
   Genes: WP_154303564.1

3. L-ribulose-5-phosphate 4-epimerase (rxn04082_c0), EC 5.1.3.4
   L-ribulose-5-phosphate <=> D-Xylulose5-phosphate  (cytosol)
   Genes: WP_003833806.1

4. D-xylose aldose-ketose-isomerase (rxn01044_c0), EC 5.3.1.5
   Xylose <=> D-Lyxulose  (cytosol)
   Genes: WP_154303556.1

5. ATP:D-ribulose 5-phosphotransferase (rxn01114_c0), EC 2.7.1.16, 2.7.1.47
   D-Ribulose + ATP => D-Ribulose5-phosphate + ADP + H+  (cytosol)
   Genes: WP_154304186.1

6. L-Arabinose aldose-ketose-isomerase (rxn01292_c0), EC 5.3.1.4
   L-Arabinose <=> L-Ribulose  (cytosol)
   Genes: WP_154304185.1

7. ATP:L-ribulose 5-phosphotransferase (rxn01763_c0), EC 2.7.1.16
   ATP + L-Ribulose => ADP + H+ + L-ribulose-5-phosphate  (cytosol)
   Genes: WP_154304186.1

8. UTP:alpha-D-glucose-1-phosphate uridylyltransferase (rxn00213_c0), EC 2.7.7.9
   UTP + Glucose-1-phosphate => UDP-glucose + PPi  (cytosol)
   Genes: WP_048349518.1